SRR9274992.asm1 (Gibbons-Lab/2021_microbiome_course_data): Glutamate metabolism
Organism: an organism or community that the file does not name
7 reactions and 12 genes.
The model file names no subsystems; reactions are grouped by the subsystem or pathway that their identifiers have in BiGG, VMH, KEGG or MetaCyc, so a group may be only a fragment of its pathway.

1. UDP N acetylglucosamine diphosphorylase, EC 2.7.7.23
   N-Acetyl-D-glucosamine 1-phosphate + H+ + UTP ⇌ Diphosphate + UDP-N-acetyl-D-galactosamine  (cytosol)
   Genes: k141_36_10
   MetaNetX MNXR105047

2. Glutamine synthetase, EC 6.3.1.2
   ATP + L-Glutamate + Ammonium → ADP + L-Glutamine + H+ + Phosphate  (cytosol)
   Genes: k141_49_101 or k141_6_11
   Rhea 16169, 16170; KEGG R00253; MetaNetX MNXR100024

3. Glutaminase, EC 1.4.1.13, 1.4.7.1, 3.5.1.2, 3.5.1.38, 4.3.3.6, 6.3.4.2, 6.3.5.2, 6.3.5.4, 6.3.5.5
   L-Glutamine + H2O → L-Glutamate + Ammonium  (cytosol)
   Genes: k141_22_35 or k141_29_121 or k141_43_25 or k141_43_26 or k141_49_166
   Rhea 15889, 15890; KEGG R00256; MetaNetX MNXR100030

4. Glutamate dehydrogenase  NAD, EC 1.4.1.2, 1.4.1.3, 1.4.1.4
   L-Glutamate + H2O + NAD+ ⇌ 2-Oxoglutarate + H+ + NADH + Ammonium  (cytosol)
   Genes: k141_23_26
   Rhea 15133, 15134; KEGG R00243; MetaNetX MNXR100085

5. Glutamate dehydrogenase (NADP), EC 1.4.1.13, 1.4.1.3, 1.4.1.4
   L-Glutamate + H2O + NADP+ ⇌ 2-Oxoglutarate + H+ + NADPH + Ammonium  (cytosol)
   Genes: k141_23_26 or (k141_22_36 and k141_53_75)
   Rhea 11612, 11613; KEGG R00248; MetaNetX MNXR100086

6. Glutamate synthase  NADH2, EC 1.4.1.14
   2-Oxoglutarate + L-Glutamine + H+ + NADH → 2 L-Glutamate + NAD+  (cytosol)
   Genes: k141_22_35 or k141_22_36 or k141_3_5 or (k141_22_35 and k141_22_36)
   Rhea 13753, 13754; KEGG R00093; MetaNetX MNXR100289

7. Glutamate synthase (NADPH), EC 1.4.1.13
   2-Oxoglutarate + L-Glutamine + H+ + NADPH → 2 L-Glutamate + NADP+  (cytosol)
   Genes: k141_22_35 or k141_22_36 or k141_3_5 or (k141_22_35 and k141_22_36) or (k141_22_36 and k141_53_75)
   Rhea 15501, 15502; KEGG R00114; MetaNetX MNXR100291

Genes: k141_49_101, k141_6_11, k141_23_26, k141_22_36, k141_53_75, k141_22_35, k141_29_121, k141_43_25, k141_43_26, k141_49_166, k141_3_5, k141_36_10